One subsystem of Lactobacillus paracasei subsp. paracasei Lpp219 (Tjmoutinho/Lactobacillus), a genome-scale metabolic model of Lacticaseibacillus paracasei subsp. paracasei Lpp219: 10 reactions and 13 genes.
The model file names no subsystems; reactions are grouped by the subsystem or pathway that their identifiers have in BiGG, VMH, KEGG or MetaCyc, so a group may be only a fragment of its pathway.

- L-ribulose-5-phosphate <-> D-Xylulose5-phosphate in the cytosol. L-ribulose-5-phosphate 4-epimerase (EC 5.1.3.4), encoded by 1256196_._3_._peg_._241 or 1256196_._3_._peg_._250.
- ATP + D-Lyxulose <-> ADP + H+ + D-Xylulose5-phosphate in the cytosol. ATP:D-xylulose 5-phosphotransferase (EC 2.7.1.17), encoded by 1256196_._3_._peg_._1165.
- ATP + D-Ribulose <-> ADP + H+ + D-Ribulose5-phosphate in the cytosol. ATP:D-ribulose 5-phosphotransferase (EC 2.7.1.16, 2.7.1.47), encoded by 1256196_._3_._peg_._2278.
- Xylose <-> D-Lyxulose in the cytosol. D-xylose aldose-ketose-isomerase (EC 5.3.1.5), encoded by 1256196_._3_._peg_._1068.
- UTP + Glucose-1-phosphate <-> PPi + UDP-glucose in the cytosol. UTP:alpha-D-glucose-1-phosphate uridylyltransferase (EC 2.7.7.9), encoded by 1256196_._3_._peg_._2000.
- NAD + 2-keto-3-deoxygluconate <-> NADH + H+ + 2,5-Diketo-3-deoxy-D-gluconate in the cytosol. 2-Dehydro-3-deoxy-D-gluconate:NAD+ 5-oxidoreductase (EC 1.1.1.125, 1.1.1.127), encoded by 1256196_._3_._peg_._421 or 1256196_._3_._peg_._421.
- L-ribulose-5-phosphate <-> L-Xylulose 5-phosphate in the cytosol. L-ribulose-5-phosphate 3-epimerase (EC 5.-.-.-, 5.1.3.1, 5.1.3.22), encoded by 1256196_._3_._peg_._1105 or 1256196_._3_._peg_._2465.
- NADP + L-Lyxitol <-> NADPH + H+ + L-Arabinose in the cytosol. L-Arabitol:NADP+ 1-oxidoreductase (EC 1.1.1.21), encoded by 1256196_._3_._peg_._1321.
- L-Arabinose <-> L-Ribulose in the cytosol. L-Arabinose aldose-ketose-isomerase (EC 5.3.1.4), encoded by 1256196_._3_._peg_._1400.
- L-Xylulose 1-phosphate <-> Glycerone-phosphate + Glycolaldehyde in the cytosol. L-xylulose 1-phosphate glycolaldehyde-lyase (glycerone-phosphate-forming) (EC 4.1.2.19), encoded by 1256196_._3_._peg_._236 or 1256196_._3_._peg_._934.

Genes: 1256196_._3_._peg_._1165, 1256196_._3_._peg_._241, 1256196_._3_._peg_._250, 1256196_._3_._peg_._2278, 1256196_._3_._peg_._1400, 1256196_._3_._peg_._1068, 1256196_._3_._peg_._2000, 1256196_._3_._peg_._421, 1256196_._3_._peg_._1105, 1256196_._3_._peg_._2465, 1256196_._3_._peg_._1321, 1256196_._3_._peg_._236, 1256196_._3_._peg_._934

Subsystem: Pentose and glucuronate interconversions